One subsystem of filtered-Reactions.tbl (DriesClose/Validation-PaRMMoSaHN), a genome-scale metabolic model of an organism or community that the file does not name: 21 reactions and 3 genes.

- 2 Acetyl-CoA <=> CoA + Acetoacetyl-CoA in the cytosol. Acetyl-CoA:acetyl-CoA C-acetyltransferase (EC 2.3.1.16, 2.3.1.9), encoded by HFBJIN_02335 or HFBJIN_18645.
- NAD + (S)-3-Hydroxybutyryl-CoA <=> H+ + NADH + Acetoacetyl-CoA in the cytosol. (S)-3-Hydroxybutanoyl-CoA:NAD+ oxidoreductase (EC 1.1.1.35), encoded by HFBJIN_01740.
- Acetyl-CoA + Butyryl-CoA <=> CoA + 3-Oxohexanoyl-CoA in the cytosol. butanoyl-CoA:acetyl-CoA C-butanoyltransferase (EC 2.3.1.9, 2.3.1.16), encoded by HFBJIN_02335 or HFBJIN_18645.
- NAD + (S)-Hydroxyhexanoyl-CoA <=> H+ + NADH + 3-Oxohexanoyl-CoA in the cytosol. (S)-Hydroxyhexanoyl-CoA:NAD+ oxidoreductase (EC 1.1.1.35), encoded by HFBJIN_01740.
- NAD + (S)-3-Hydroxyhexadecanoyl-CoA <=> H+ + NADH + 3-Oxopalmitoyl-CoA in the cytosol. (S)-3-Hydroxyhexadecanoyl-CoA:NAD+ oxidoreductase (EC 1.1.1.35), encoded by HFBJIN_01740.
- NAD + (S)-3-Hydroxydodecanoyl-CoA <=> H+ + NADH + 3-Oxododecanoyl-CoA in the cytosol. (S)-3-Hydroxydodecanoyl-CoA:NAD+ oxidoreductase (EC 1.1.1.35), encoded by HFBJIN_01740.
- NAD + (S)-Hydroxydecanoyl-CoA <=> H+ + NADH + 3-Oxodecanoyl-CoA in the cytosol. (S)-Hydroxydecanoyl-CoA:NAD+ oxidoreductase (EC 1.1.1.35), encoded by HFBJIN_01740.
- NAD + (S)-Hydroxyoctanoyl-CoA <=> H+ + NADH + 3-Oxooctanoyl-CoA in the cytosol. (S)-Hydroxyoctanoyl-CoA:NAD+ oxidoreductase (EC 1.1.1.35), encoded by HFBJIN_01740.
- NAD + 3alpha,7alpha,24-Trihydroxy-5beta-cholestanoyl-CoA <=> H+ + NADH + 3alpha,7alpha-Dihydroxy-5beta-24-oxocholestanoyl-CoA in the cytosol. 3alpha,7alpha,24-trihydroxy-5beta-cholestanoyl-CoA:NAD+ oxidoreductase (EC 1.1.1.35), encoded by HFBJIN_01740.
- NAD + 3alpha,7alpha,12alpha,24-Tetrahydroxy-5beta-cholestanoyl-CoA <=> H+ + NADH + 3alpha,7alpha,12alpha-Trihydroxy-5beta-24-oxocholestanoyl-CoA in the cytosol. 3alpha,7alpha,12alpha,24-tetrahydroxy-5beta-cholestanoyl-CoA:NAD+ oxidoreductase (EC 1.1.1.35), encoded by HFBJIN_01740.
- NAD + (24R,25R)-3alpha,7alpha,12alpha,24-Tetrahydroxy-5beta-cholestan-26- oyl-CoA <=> H+ + NADH + 3alpha,7alpha,12alpha-Trihydroxy-5beta-24-oxocholestanoyl-CoA in the cytosol. 3alpha,7alpha,12alpha,24-tetrahydroxy-5beta-cholestanoyl-CoA:NAD+ oxidoreductase (EC 1.1.1.35), encoded by HFBJIN_01740.
- NAD + (Hydroxymethylphenyl)succinyl-CoA <=> H+ + NADH + Benzoylsuccinyl-CoA in the cytosol. (3S)-3-Hydroxyacyl-CoA:NAD+ oxidoreductase (EC 1.1.1.35), encoded by HFBJIN_01740.
- H+ + NADH + 3-Oxoadipyl-CoA => NAD + (3S)-3-Hydroxyadipyl-CoA in the cytosol. (S)-3-hydroxyacyl-CoA:NAD+ oxidoreductase (EC 1.1.1.35), encoded by HFBJIN_01740.
- NAD + (S)-3-Hydroxyacyl-CoA <=> H+ + NADH + 3-Oxoacyl-CoA in the cytosol. (3S)-3-Hydroxyacyl-CoA:NAD+ oxidoreductase (EC 1.1.1.35), encoded by HFBJIN_01740.
- H+ + NADH + 3-Oxotetradecanoyl-CoA => NAD + (S)-3-Hydroxytetradecanoyl-CoA in the cytosol. (S)-3-Hydroxytetradecanoyl-CoA:NAD+ oxidoreductase (EC 1.1.1.35), encoded by HFBJIN_01740.
- NAD + 3-Hydroxy-OPC8-CoA <=> H+ + NADH + 3-Oxo-OPC8-CoA in the cytosol. rxn07680 (EC 1.1.1.35), encoded by HFBJIN_01740.
- NAD + 3-Hydroxy-OPC6-CoA <=> H+ + NADH + 3-Oxo-OPC6-CoA in the cytosol. rxn07684 (EC 1.1.1.35), encoded by HFBJIN_01740.
- NAD + 3-Hydroxy-OPC4-CoA <=> H+ + NADH + 3-Oxo-OPC4-CoA in the cytosol. rxn07688 (EC 1.1.1.35), encoded by HFBJIN_01740.
- NAD + 3-Hydroxy-5-methylhex-4-enoyl-CoA <=> H+ + NADH + 5-Methyl-3-oxo-4-hexenoyl-CoA in the cytosol. 3-hydroxy-5-methylhex-4-enoyl-CoA:NAD+ oxidoreductase (EC 1.1.1.35), encoded by HFBJIN_01740.
- NAD + (S)-3-Hydroxyoctadecanoyl-CoA => H+ + NADH + 3-Oxostearoyl-CoA in the cytosol. 3-hydroxyacyl-CoA dehydrogenase (3-oxooctadecanoyl-CoA) (EC 1.1.1.35), encoded by HFBJIN_01740.
- NAD + (2R)-3-hydroxy-2-methylpropanoate <=> H+ + NADH + (2S)-2-methyl-3-oxopropanoate in the cytosol. 3-Hydroxy-2-methylpropanoate:NAD+ oxidoreductase (EC 1.1.1.35), encoded by HFBJIN_01740.

Subsystem: (R)- and (S)-3-hydroxybutanoate biosynthesis (engineered)